One subsystem of Lactococcus_lactis_subsp._lactis_Il1403_SEED_model (yw595/SEED), a genome-scale metabolic model of Lactococcus lactis subsp. lactis Il1403: 10 reactions and 11 genes.
The model file names no subsystems; reactions are grouped by the subsystem or pathway that their identifiers have in BiGG, VMH, KEGG or MetaCyc, so a group may be only a fragment of its pathway.

reaction | equation | compartment | EC | gene rule | PMID
L-Asparagine amidohydrolase | H2O + L-Asparagine => NH3 + L-Aspartate | cytosol | 3.5.1.38 | peg.755 | -
L-Citrulline:L-aspartate ligase (AMP-forming) | ATP + L-Aspartate + Citrulline <=> PPi + AMP + L-Argininosuccinate | cytosol | 6.3.4.5 | acKA2 | -
N-(L-Argininosuccinate) arginie-lyase | L-Argininosuccinate <=> L-Arginine + Fumarate | cytosol | 4.3.2.1 | peg.132 | -
L-Aspartate:2-oxoglutarate aminotransferase | 2-Oxoglutarate + L-Aspartate <=> L-Glutamate + Oxaloacetate | cytosol | 2.6.1.1 | (peg.1876) or (peg.167) | -
L-Glutamate 1-carboxy-lyase | L-Glutamate + H+ => CO2 + GABA | cytosol | 4.1.1.19 | peg.1325 | -
L-Glutamine:D-fructose-6-phosphate aminotransferase (hexose | L-Glutamine + D-fructose-6-phosphate <=> L-Glutamate + D-Glucosamine phosphate | cytosol | 2.6.1.16 | peg.1029 | -
L-Glutamate:ammonia ligase (ADP-forming) | ATP + NH3 + L-Glutamate => ADP + Phosphate + L-Glutamine + H+ | cytosol | 6.3.1.2 | peg.2255 | -
L-Glutamate:NADP+ oxidoreductase (transaminating) | NADP + 2 L-Glutamate <=> NADPH + 2-Oxoglutarate + L-Glutamine + H+ | cytosol | 1.4.1.13 | (peg.1321) or (peg.1320) | -
L-Alanine:2-oxoglutarate aminotransferase | 2-Oxoglutarate + L-Alanine <=> Pyruvate + L-Glutamate | cytosol | 2.6.1.2 | unknown gene | -
L-Aspartate racemase | L-Aspartate <=> D-Aspartate | cytosol | 5.1.1.13 | peg.2281 | -

Subsystem: Alanine, aspartate and glutamate metabolism